(R)- and (S)-3-hydroxybutanoate biosynthesis (engineered) in an organism or community that the file does not name
Subsystem of filtered-Reactions.tbl (DriesClose/Validation-PaRMMoSaHN), a genome-scale metabolic model of an organism or community that the file does not name. It holds 11 reactions and 3 genes.

- 2 Acetyl-CoA ⇌ CoA + Acetoacetyl-CoA in the cytosol. Acetyl-CoA:acetyl-CoA C-acetyltransferase (EC 2.3.1.16, 2.3.1.9), encoded by EABAIN_08110 or EABAIN_09725.
- H+ + NADPH + Acetoacetyl-CoA → NADP + (R)-3-Hydroxybutanoyl-CoA in the cytosol. (R)-3-Hydroxybutanoyl-CoA:NADP+ oxidoreductase (EC 1.1.1.36), encoded by EABAIN_04195.
- 2 H+ + NADPH + Acetoacetyl-CoA → NADP + 3-Hydroxybutanoyl-CoA in the cytosol. (S)-3-Hydroxybutanoyl-CoA:NADP+ oxidoreductase (EC 1.1.1.36), encoded by EABAIN_04195.
- NAD + M_3_Hydroxybutyryl_CoA ⇌ 2 H+ + NADH + Acetoacetyl-CoA in the cytosol. 3_Hydroxybutyryl_CoA_reductase (EC 1.1.1.36), encoded by EABAIN_04195.
- Acetyl-CoA + Butyryl-CoA ⇌ CoA + 3-Oxohexanoyl-CoA in the cytosol. butanoyl-CoA:acetyl-CoA C-butanoyltransferase (EC 2.3.1.9, 2.3.1.16), encoded by EABAIN_08110 or EABAIN_09725.
- H+ + NADPH + 3-Oxohexanoyl-CoA ⇌ NADP + (R)-Hydroxyhexanoyl-CoA in the cytosol. (3R)-3-Hydroxyacyl-CoA:NADP+ oxidoreductase (EC 1.1.1.36), encoded by EABAIN_04195.
- NADP + (R)-3-Hydroxyacyl-CoA ⇌ H+ + NADPH + 3-Oxoacyl-CoA in the cytosol. (3R)-3-Hydroxyacyl-CoA:NADP+ oxidoreductase (EC 1.1.1.36), encoded by EABAIN_04195.
- H+ + NADPH + 3-Oxodecanoyl-CoA ⇌ NADP + (R)-Hydroxydecanoyl-CoA in the cytosol. (3R)-3-Hydroxyacyl-CoA:NADP+ oxidoreductase (EC 1.1.1.36), encoded by EABAIN_04195.
- H+ + NADPH + 3-Oxododecanoyl-CoA ⇌ NADP + (R)-3-Hydroxydodecanoyl-CoA in the cytosol. (R)-Hydroxyacyl-CoA:NADP oxidoreductase (EC 1.1.1.36), encoded by EABAIN_04195.
- H+ + NADPH + 3-Oxotetradecanoyl-CoA ⇌ NADP + (R)-3-hydroxytetradecanoyl-coa in the cytosol. (3R)-3-Hydroxyacyl-CoA:NADP+ oxidoreductase (EC 1.1.1.36), encoded by EABAIN_04195.
- H+ + NADPH + 3-Oxooctanoyl-CoA ⇌ NADP + (R)-Hydroxyoctanoyl-CoA in the cytosol. (3R)-3-Hydroxyacyl-CoA:NADP+ oxidoreductase (EC 1.1.1.36), encoded by EABAIN_04195.